L-arginine biosynthesis III (via N-acetyl-L-citrulline) in Lactiplantibacillus plantarum WCFS1
Subsystem of LPL_RA9 (Devlin-Moyer/macaw), a genome-scale metabolic model of Lactiplantibacillus plantarum WCFS1. It holds 4 reactions and 9 genes.

1. carbamoyl phosphate synthase;carbamoyl-phosphate synthetase;glutamine-dependent carbamoyl-phosphate synthase;carbamoyl-phosphate synthase (glutamine-hydrolysing);carbamoyl phosphate synthetase, EC 6.3.5.5
   2 ATP + L-glutamine + hydrogencarbonate + H2O -> 2 ADP + carbamoyl phosphate + L-glutamate + 2 H+ + phosphate  (system)
   Genes: lp_0526 or lp_0527 or lp_1783 or lp_1784 or lp_2700 or lp_2701

2. N-acetylglutamylphosphate reductase;N-acetyl-gamma-glutamyl-phosphate reductase, EC 1.2.1.38
   N-acetyl-L-glutamate 5-semialdehyde + NADP+ + phosphate <-> N-acetylglutamyl-phosphate + NADPH + H+  (system)
   Genes: lp_0528

3. argininosuccinate synthase;arginosuccinate synthetase, EC 6.3.4.5
   ATP + L-aspartate + L-citrulline -> AMP + L-arginino-succinate + diphosphate + H+  (system)
   Genes: lp_0775

4. argininosuccinate lyase;argininosuccinase, EC 4.3.2.1
   L-arginino-succinate <-> L-arginine + fumarate  (system)
   Genes: lp_0776

Genes: lp_0526, lp_0527, lp_1783, lp_1784, lp_2700, lp_2701, lp_0776, lp_0528, lp_0775